De Novo Triacylglycerol Biosynthesis TG(15:0/18:0/18:2(9Z,12Z)) (SMP0073574, PW074590)

Organism: Bos taurus
Category: Metabolic

Reactions:
1. NADH + Dihydroxyacetone phosphate + Hydrogen Ion => NAD + Glycerol 3-phosphate; catalyst: Glycerol-3-phosphate dehydrogenase [NAD(+)], cytoplasmic (GPD1)
2. Pentadecanoyl-CoA + Glycerol 3-phosphate => Coenzyme A + LPA(15:0/0:0); catalyst: Dihydroxyacetone phosphate acyltransferase (GNPAT)
3. Transport: LPA(15:0/0:0) [Mitochondrial Outer Membrane] => LPA(15:0/0:0) [Endoplasmic Reticulum Membrane]
4. Stearoyl-CoA + LPA(15:0/0:0) => Coenzyme A + PA(15:0/18:0); catalyst: 1-acyl-sn-glycerol-3-phosphate acyltransferase alpha (AGPAT1)
5. PA(15:0/18:0) + Water => DG(15:0/18:0/0:0) + Phosphate; catalyst: Lipin 1 (LPIN1)
6. Linoleoyl-CoA + DG(15:0/18:0/0:0) => Coenzyme A + TG(15:0/18:0/18:2(9Z,12Z))[iso6]; catalyst: Diacylglycerol O-acyltransferase 1 (DGAT1)

Linked pathways:
Glycolysis via Dihydroxyacetone phosphate

Proteins:
Glycerol-3-phosphate dehydrogenase [NAD(+)], cytoplasmic (GPD1, Q5EA88); Dihydroxyacetone phosphate acyltransferase (GNPAT, A4IF87); Lipin 1 (LPIN1, E1BPE8); Diacylglycerol O-acyltransferase 1 (DGAT1, Q8MK44); 1-acyl-sn-glycerol-3-phosphate acyltransferase alpha (AGPAT1, Q95JH2)

Metabolites:
Coenzyme A; DG(15:0/18:0/0:0); Dihydroxyacetone phosphate; Glycerol 3-phosphate; Hydrogen Ion; LPA(15:0/0:0); Linoleoyl-CoA; NAD; NADH; PA(15:0/18:0); Pentadecanoyl-CoA; Phosphate; Stearoyl-CoA; TG(15:0/18:0/18:2(9Z,12Z))[iso6]; Water

Summary:
A triglyceride (TG, triacylglycerol, TAG, or triacylglyceride) is an ester derived from glycerol and three fatty acids. Triglycerides are the main constituents of body fat in humans and other animals, as well as vegetable fat. They are also present in the blood to enable the bidirectional transference of adipose fat and blood glucose from the liver, and are a major component of human skin oils (Wikipedia). De novo biosynthesis of triglycerides is also known as the phosphatidic acid pathway, and it is mainly associated with the liver and adipose tissue. All membrane-localized enzymes are coloured dark green in the image. First, dihydroxyacetone phosphate (or glycerone phosphate) from glycolysis is used by the cytosolic enzyme glycerol-3-phosphate dehydrogenase [NAD(+)] to synthesize sn-glycerol 3-phosphate. Second, the mitochondrial outer membrane enzyme glycerol-3-phosphate acyltransferase esterifies an acyl-group to the sn-1 position of sn-glycerol 3-phosphate to form 1-acyl-sn-glycerol 3-phosphate (lysophosphatidic acid or LPA). The next three steps are localized to the endoplasmic reticulum membrane. The enzyme 1-acyl-sn-glycerol-3-phosphate acyltransferase converts LPA into phosphatidic acid (1,2-diacyl-sn-glycerol 3-phosphate) by esterifying an acyl-group to the sn-2 position of the glycerol backbone. Next, magnesium-dependent phosphatidate phosphatase catalyzes the conversion of phosphatidic acid into diacylglycerol. Last, the enzyme diacylglycerol O-acyltransferase synthesizes triacylglycerol from diacylglycerol and a fatty acyl-CoA.